A KEGG organism pathway
Organism: Brucella melitensis NI (Prokaryotes > Bacteria > Alphaproteobacteria > Brucella)
Projected from a reference pathway through KEGG orthologs, so not all of it need apply to this organism.

[Reactions]
  L-Tyrosine => L-Tyrosyl-tRNA(Tyr). ATP + L-Tyrosine + tRNA(Tyr) <=> AMP + Diphosphate + L-Tyrosyl-tRNA(Tyr) (R02918, EC 6.1.1.1). Catalysed by tyrosyl-tRNA synthetase: BMNI_I0911.
  L-Alanine => L-Alanyl-tRNA. ATP + L-Alanine + tRNA(Ala) <=> AMP + Diphosphate + L-Alanyl-tRNA (R03038, EC 6.1.1.7). Catalysed by alanyl-tRNA synthetase: BMNI_I1169.
  L-Arginine => L-Arginyl-tRNA(Arg). ATP + L-Arginine + tRNA(Arg) <=> AMP + Diphosphate + L-Arginyl-tRNA(Arg) (R03646, EC 6.1.1.19). Catalysed by arginyl-tRNA synthetase: BMNI_I0863.
  L-Asparaginyl-tRNA(Asn) => L-Aspartyl-tRNA(Asn). L-Asparaginyl-tRNA(Asn) + L-Glutamate + Orthophosphate + ADP <=> L-Aspartyl-tRNA(Asn) + L-Glutamine + ATP + H2O (R04212, EC 6.3.5.6). Catalysed by aspartyl-tRNA(Asn)/glutamyl-tRNA(Gln) amidotransferase subunit A: BMNI_II0559, BMNI_I0583, BMNI_II0951; aspartyl-tRNA(Asn)/glutamyl-tRNA(Gln) amidotransferase subunit B: BMNI_I0887; aspartyl-tRNA(Asn)/glutamyl-tRNA(Gln) amidotransferase subunit C: BMNI_II0560.
  L-Cysteine => L-Cysteinyl-tRNA(Cys). ATP + L-Cysteine + tRNA(Cys) <=> AMP + Diphosphate + L-Cysteinyl-tRNA(Cys) (R03650, EC 6.1.1.16). Catalysed by cysteinyl-tRNA synthetase: BMNI_I0675.
  Glutaminyl-tRNA => L-Glutamyl-tRNA(Gln). Glutaminyl-tRNA + L-Glutamate + Orthophosphate + ADP <=> L-Glutamyl-tRNA(Gln) + L-Glutamine + ATP + H2O (R03905, EC 6.3.5.7). Catalysed by aspartyl-tRNA(Asn)/glutamyl-tRNA(Gln) amidotransferase subunit A: BMNI_II0559, BMNI_I0583, BMNI_II0951; aspartyl-tRNA(Asn)/glutamyl-tRNA(Gln) amidotransferase subunit B: BMNI_I0887; aspartyl-tRNA(Asn)/glutamyl-tRNA(Gln) amidotransferase subunit C: BMNI_II0560.
  Glycine => Glycyl-tRNA(Gly). ATP + Glycine + tRNA(Gly) <=> AMP + Diphosphate + Glycyl-tRNA(Gly) (R03654, EC 6.1.1.14). Catalysed by glycyl-tRNA synthetase alpha chain: BMNI_I0419; glycyl-tRNA synthetase beta chain: BMNI_I0420.
  L-Histidine => L-Histidyl-tRNA(His). ATP + L-Histidine + tRNA(His) <=> AMP + Diphosphate + L-Histidyl-tRNA(His) (R03655, EC 6.1.1.21). Catalysed by histidyl-tRNA synthetase: BMNI_II0180.
  L-Isoleucine => L-Isoleucyl-tRNA(Ile). ATP + L-Isoleucine + tRNA(Ile) <=> AMP + Diphosphate + L-Isoleucyl-tRNA(Ile) (R03656, EC 6.1.1.5). Catalysed by isoleucyl-tRNA synthetase: BMNI_II0192.
  L-Leucine => L-Leucyl-tRNA. ATP + L-Leucine + tRNA(Leu) <=> AMP + Diphosphate + L-Leucyl-tRNA (R03657, EC 6.1.1.4). Catalysed by leucyl-tRNA synthetase: BMNI_I1729.
  L-Lysine => L-Lysyl-tRNA. ATP + L-Lysine + tRNA(Lys) <=> AMP + Diphosphate + L-Lysyl-tRNA (R03658, EC 6.1.1.6). Catalysed by lysyl-tRNA synthetase, class I: BMNI_II0737.
  L-Methionine => L-Methionyl-tRNA. ATP + L-Methionine + tRNA(Met) <=> AMP + Diphosphate + L-Methionyl-tRNA (R03659, EC 6.1.1.10). Catalysed by methionyl-tRNA synthetase: BMNI_I0973.
  L-Methionyl-tRNA + 10-Formyltetrahydrofolate <=> Tetrahydrofolate + N-Formylmethionyl-tRNA (R03940, EC 2.1.2.9). Catalysed by methionyl-tRNA formyltransferase: BMNI_II0975.
  L-Phenylalanine => L-Phenylalanyl-tRNA(Phe). ATP + L-Phenylalanine + tRNA(Phe) <=> AMP + Diphosphate + L-Phenylalanyl-tRNA(Phe) (R03660, EC 6.1.1.20). Catalysed by phenylalanyl-tRNA synthetase alpha chain: BMNI_I2022; phenylalanyl-tRNA synthetase beta chain: BMNI_I2023.
  L-Proline => L-Prolyl-tRNA(Pro). ATP + L-Proline + tRNA(Pro) <=> AMP + Diphosphate + L-Prolyl-tRNA(Pro) (R03661, EC 6.1.1.15). Catalysed by prolyl-tRNA synthetase: BMNI_I0812.
  L-Serine => L-Seryl-tRNA(Ser). ATP + L-Serine + tRNA(Ser) <=> AMP + Diphosphate + L-Seryl-tRNA(Ser) (R03662, EC 6.1.1.11). Catalysed by seryl-tRNA synthetase: BMNI_I0871.
  L-Threonine => L-Threonyl-tRNA(Thr). ATP + L-Threonine + tRNA(Thr) <=> AMP + Diphosphate + L-Threonyl-tRNA(Thr) (R03663, EC 6.1.1.3). Catalysed by threonyl-tRNA synthetase: BMNI_I1043.
  L-Tryptophan => L-Tryptophanyl-tRNA(Trp). ATP + L-Tryptophan + tRNA(Trp) <=> AMP + Diphosphate + L-Tryptophanyl-tRNA(Trp) (R03664, EC 6.1.1.2). Catalysed by tryptophanyl-tRNA synthetase: BMNI_I0142.
  L-Valine => L-Valyl-tRNA(Val). ATP + L-Valine + tRNA(Val) <=> AMP + Diphosphate + L-Valyl-tRNA(Val) (R03665, EC 6.1.1.9). Catalysed by valyl-tRNA synthetase: BMNI_I0930.
  L-Aspartate => L-Aspartyl-tRNA(Asp). tRNA(Asp) + L-Aspartate + ATP <=> L-Aspartyl-tRNA(Asp) + Diphosphate + AMP (R05577, EC 6.1.1.12). Catalysed by aspartyl-tRNA synthetase: BMNI_I0749.
  L-Glutamate => L-Glutamyl-tRNA(Glu). tRNA(Glu) + L-Glutamate + ATP <=> L-Glutamyl-tRNA(Glu) + Diphosphate + AMP (R05578, EC 6.1.1.17). Catalysed by glutamyl-tRNA synthetase: BMNI_I0992, BMNI_I1117.
  L-Serine => L-Seryl-tRNA(Sec). ATP + L-Serine + tRNA(Sec) <=> AMP + Diphosphate + L-Seryl-tRNA(Sec) (R08218, EC 6.1.1.11). Catalysed by seryl-tRNA synthetase: BMNI_I0871.

[Other genes on the map]
  BMNI_It37: tRNA-Ala [K14218]
  BMNI_IIt14: tRNA-Ala [K14218]
  BMNI_It34: tRNA-Ala [K14218]
  BMNI_It30: tRNA-Ala [K14218]
  BMNI_It01: tRNA-Ala [K14218]
  BMNI_It38: tRNA-Arg [K14219]
  BMNI_It05: tRNA-Arg [K14219]
  BMNI_It09: tRNA-Arg [K14219]
  BMNI_It16: tRNA-Arg [K14219]
  BMNI_IIt07: tRNA-Asn [K14220]
  BMNI_IIt03: tRNA-Asp [K14221]
  BMNI_It12: tRNA-Asp [K14221]
  BMNI_IIt06: tRNA-Cys [K14222]
  BMNI_It06: tRNA-Gln [K14223]
  BMNI_It29: tRNA-Gln [K14223]
  BMNI_It24: tRNA-Glu [K14224]
  BMNI_It32: tRNA-Glu [K14224]
  BMNI_It22: tRNA-Gly [K14225]
  BMNI_It17: tRNA-Gly [K14225]
  BMNI_IIt09: tRNA-Gly [K14225]
  BMNI_IIt10: tRNA-Gly [K14225]
  BMNI_It28: tRNA-His [K14226]
  BMNI_IIt15: tRNA-Ile [K14227]
  BMNI_It35: tRNA-Ile [K14227]
  BMNI_It31: tRNA-Ile [K14227]
  BMNI_It13: tRNA-Leu [K14228]
  BMNI_It18: tRNA-Leu [K14228]
  BMNI_It20: tRNA-Leu [K14228]
  BMNI_It19: tRNA-Leu [K14228]
  BMNI_It36: tRNA-Leu [K14228]
  BMNI_IIt11: tRNA-Leu [K14228]
  BMNI_IIt05: tRNA-Lys [K14229]
  BMNI_It25: tRNA-Lys [K14229]
  BMNI_IIt13: tRNA-Met [K14230]
  BMNI_It27: tRNA-Met [K14230]
  BMNI_It26: tRNA-Met [K14230]
  BMNI_It03: tRNA-Phe [K14231]
  BMNI_It08: tRNA-Pro [K14232]
  BMNI_It10: tRNA-Pro [K14232]
  BMNI_It02: tRNA-Pro [K14232]
  BMNI_It07: tRNA-Ser [K14233]
  BMNI_It33: tRNA-Ser [K14233]
  BMNI_IIt12: tRNA-Ser [K14233]
  BMNI_IIt04: tRNA-Ser [K14233]
  BMNI_It04: tRNA-Thr [K14234]
  BMNI_It14: tRNA-Thr [K14234]
  BMNI_IIt08: tRNA-Thr [K14234]
  BMNI_It21: tRNA-Trp [K14235]
  BMNI_It23: tRNA-Tyr [K14236]
  BMNI_IIt01: tRNA-Val [K14237]
  BMNI_It11: tRNA-Val [K14237]

The pathway described above: Aminoacyl-tRNA biosynthesis - Brucella melitensis NI
KEGG pathway bmw00970
Class: Genetic Information Processing > Translation
